Fatty acid biosynthesis in Roseburia sp. CAG:303
Subsystem of 1262944.0 (lanl/friendlyNets), a genome-scale metabolic model of Roseburia sp. CAG:303. It holds 24 reactions and 13 genes.
The model file names no subsystems; reactions are grouped by the subsystem or pathway that their identifiers have in BiGG, VMH, KEGG or MetaCyc, so a group may be only a fragment of its pathway.

reaction | equation | compartment | EC | gene rule | PMID
rxn05334_c0: (3R)-3-Hydroxybutanoyl-[acyl-carrier-protein] hydro-lyase | (R)-3-Hydroxyoctanoyl-[acyl-carrier protein] <=> (2E)-Octenoyl-[acp] + H2O | cytosol | 2.3.1.85, 2.3.1.86, 4.2.1.58 | CDE53707.1 | -
rxn05329_c0: (3R)-3-Hydroxybutanoyl-[acyl-carrier-protein] hydro-lyase | (R)-3-Hydroxybutanoyl-[acyl-carrier protein] <=> But-2-enoyl-[acyl-carrier protein] + H2O | cytosol | 4.2.1.58 | CDE53707.1 | -
rxn05335_c0: (3R)-3-Hydroxypalmitoyl-[acyl-carrier-protein] hydro-lyase | HMA <=> (2E)-Tetradecenoyl-[acp] + H2O | cytosol | 2.3.1.85, 2.3.1.86, 4.2.1.59 | CDE53707.1 | -
rxn05336_c0: (3R)-3-Hydroxypalmitoyl-[acyl-carrier-protein]:NADP+ oxidoreductase | R-3-hydroxypalmitoyl-acyl-carrierprotein- + NADP <=> 3-oxohexadecanoyl-acp + NADPH | cytosol | 1.1.1.100, 2.3.1.85, 2.3.1.86 | CDE53709.1 | -
rxn05340_c0: (3R)-3-Hydroxydodecanoyl-[acyl-carrier-protein]:NADP+ oxidoreductase | D-3-Hydroxydodecanoyl-[acp] + NADP <=> NADPH + 3-oxododecanoyl-acp | cytosol | 1.1.1.100, 2.3.1.85, 2.3.1.86 | CDE53709.1 | -
rxn05338_c0: (3R)-3-Hydroxydecanoyl-[acyl-carrier-protein]:NADP+ oxidoreductase | (R)-3-Hydroxydecanoyl-[acyl-carrier protein] + NADP <=> 3-oxodecanoyl-acp + NADPH + H+ | cytosol | 1.1.1.100, 2.3.1.85, 2.3.1.86 | CDE53709.1 | -
rxn05337_c0: (3R)-3-Hydroxyhexanoyl-[acyl-carrier-protein]:NADP+ oxidoreductase | D-3-Hydroxyhexanoyl-[acp] + NADP <=> NADPH + 3-Oxohexanoyl-[acp] | cytosol | 1.1.1.100, 2.3.1.85, 2.3.1.86 | CDE53709.1 | -
rxn05330_c0: (3R)-3-Hydroxybutanoyl-[acyl-carrier-protein] hydro-lyase | D-3-Hydroxyhexanoyl-[acp] <=> (2E)-Hexenoyl-[acp] + H2O | cytosol | 2.3.1.85, 2.3.1.86, 4.2.1.58 | CDE53707.1 | -
rxn05339_c0: (3R)-3-Hydroxybutanoyl-[acyl-carrier protein]:NADP+ oxidoreductase | NADP + (R)-3-Hydroxybutanoyl-[acyl-carrier protein] <=> NADPH + Acetoacetyl-ACP | cytosol | 1.1.1.100, 2.3.1.85, 2.3.1.86 | CDE53709.1 | -
rxn00947_c0: Palmitate:CoA ligase (AMP-forming) | ATP + CoA + Palmitate => Palmitoyl-CoA + PPi + AMP + H+ | cytosol | 6.2.1.3 | CDE53305.1 or CDE52713.1 or CDE55360.1 or CDE53871.1 | -
rxn05342_c0: (3R)-3-Hydroxytetradecanoyl-[acyl-carrier-protein]:NADP+ oxidoreductase | NADP + HMA <=> NADPH + 3-oxotetradecanoyl-acp | cytosol | 1.1.1.100, 2.3.1.85, 2.3.1.86 | CDE53709.1 | -
rxn05331_c0: (3R)-3-Hydroxybutanoyl-[acyl-carrier-protein] hydro-lyase | D-3-Hydroxydodecanoyl-[acp] <=> (2E)-Dodecenoyl-[acp] + H2O | cytosol | 2.3.1.85, 2.3.1.86, 4.2.1.58 | CDE53707.1 | -
rxn00533_c0: Acetyl-CoA:carbon-dioxide ligase (ADP-forming) | ATP + Acetyl-CoA + H2CO3 => ADP + Phosphate + H+ + Malonyl-CoA | cytosol | 6.4.1.2 | CDE54900.1 or CDE54900.1 or CDE54898.1 | -
rxn05465_c0: Malonyl-CoA:[acyl-carrier-protein] S-malonyltransferase | H+ + Malonyl-CoA + ACP <=> CoA + Malonyl-acyl-carrierprotein- | cytosol | 2.3.1.39, 2.3.1.85, 2.3.1.86 | CDE53710.1 or CDE53711.1 | -
rxn05346_c0: butyryl-[acyl-carrier protein]:malonyl-[acyl-carrier-protein] C-acyltransferase (decarboxylating) | Butyryl-ACP + Malonyl-acyl-carrierprotein- => 3-Oxohexanoyl-[acp] + CO2 + ACP | cytosol | 2.3.1.179, 2.3.1.180, 2.3.1.41 | CDE52866.1 or CDE53708.1 | -
rxn05349_c0: acetyl-CoA:[acyl-carrier-protein] S-acetyltransferase | Acetyl-CoA + ACP <=> CoA + Acetyl-ACP | cytosol | 2.3.1.179, 2.3.1.180, 2.3.1.38 | CDE53711.1 | -
rxn05347_c0: Acyl-[acyl-carrier-protein]:malonyl-[acyl-carrier-protein] C-acyltransferase (decarboxylating) | Acetyl-ACP + Malonyl-acyl-carrierprotein- => CO2 + Acetoacetyl-ACP + ACP | cytosol | 2.3.1.179, 2.3.1.180, 2.3.1.41 | CDE52866.1 or CDE53708.1 | -
rxn05350_c0: hexanoyl-[acyl-carrier protein]:malonyl-[acyl-carrier-protein] C-acyltransferase (decarboxylating) | Hexanoyl-ACP + H+ + Malonyl-acyl-carrierprotein- => 3-oxooctanoyl-acp + CO2 + ACP | cytosol | 2.3.1.179, 2.3.1.180, 2.3.1.41 | CDE52866.1 or CDE53708.1 | -
rxn05341_c0: (3R)-3-Hydroxyoctanoyl-[acyl-carrier-protein]:NADP+ oxidoreductase | NADP + (R)-3-Hydroxyoctanoyl-[acyl-carrier protein] <=> NADPH + H+ + 3-oxooctanoyl-acp | cytosol | 1.1.1.100, 2.3.1.85, 2.3.1.86 | CDE53709.1 | -
rxn08766_c0: FabH | Acetyl-CoA + Malonyl-acyl-carrierprotein- => Acetoacetyl-ACP + CoA + CO2 | cytosol | 2.3.1.180 | CDE53717.1 | -
rxn05348_c0: Decanoyl-[acyl-carrier protein]:malonyl-[acyl-carrier-protein] C-acyltransferase (decarboxylating) | Decanoyl-ACP + Malonyl-acyl-carrierprotein- => 3-oxododecanoyl-acp + CO2 + ACP | cytosol | 2.3.1.179, 2.3.1.180, 2.3.1.41 | CDE52866.1 or CDE53708.1 | -
rxn05345_c0: dodecanoyl-[acyl-carrier-protein]:malonyl-[acyl-carrier-protein] C-acyltransferase (decarboxylating) | Dodecanoyl-ACP + Malonyl-acyl-carrierprotein- => 3-oxotetradecanoyl-acp + CO2 + ACP | cytosol | 2.3.1.179, 2.3.1.180, 2.3.1.41 | CDE52866.1 or CDE53708.1 | -
rxn05344_c0: Tetradecanoyl-[acyl-carrier protein]:malonyl-[acyl-carrier-protein] C-acyltransferase (decarboxylating) | Myristoyl-ACP + Malonyl-acyl-carrierprotein- => CO2 + 3-oxohexadecanoyl-acp + ACP | cytosol | 2.3.1.179, 2.3.1.180, 2.3.1.41 | CDE52866.1 or CDE53708.1 | -
rxn05343_c0: Octanoyl-[acyl-carrier protein]:malonyl-[acyl-carrier-protein] C-acyltransferase (decarboxylating) | Octanoyl-ACP + Malonyl-acyl-carrierprotein- => CO2 + 3-oxodecanoyl-acp + ACP | cytosol | 2.3.1.179, 2.3.1.180, 2.3.1.41 | CDE52866.1 or CDE53708.1 | -

Genes: CDE53707.1, CDE52866.1, CDE53708.1, CDE53717.1, CDE53709.1, CDE53710.1, CDE53711.1, CDE53305.1, CDE52713.1, CDE55360.1, CDE53871.1, CDE54900.1, CDE54898.1